1916228.0 (lanl/friendlyNets): Cysteine and methionine metabolism
Organism: Candidatus Gastranaerophilales bacterium HUM_7
11 reactions and 11 genes.
The model file names no subsystems; reactions are grouped by the subsystem or pathway that their identifiers have in BiGG, VMH, KEGG or MetaCyc, so a group may be only a fragment of its pathway.

- Acetyl-CoA + L-Serine -> CoA + O-Acetyl-L-serine in the cytosol. acetyl-CoA:L-serine O-acetyltransferase (EC 2.3.1.30), encoded by DAA92498.1.
- H2S + O-Acetyl-L-serine -> Acetate + L-Cysteine in the cytosol. O3-acetyl-L-serine:hydrogen-sulfide 2-amino-2-carboxyethyltransferase (EC 2.5.1.47, 2.5.1.65), encoded by DAA92685.1.
- 2-Oxoglutarate + L-Cysteine <-> Mercaptopyruvate + L-Glutamate in the cytosol. L-Cysteine:2-oxoglutarate aminotransferase (EC 2.6.1.1, 2.6.1.3), encoded by DAA93055.1 or DAA92684.1 or DAA91336.1.
- L-Methionine + H2O + ATP -> S-Adenosyl-L-methionine + Phosphate + PPi + H+ in the cytosol. ATP:L-methionine S-adenosyltransferase (EC 2.5.1.6), encoded by DAA96182.1.
- S-Adenosyl-L-methionine + H+ -> CO2 + S-Adenosylmethioninamine in the cytosol. S-adenosyl-L-methionine carboxy-lyase [(5-deoxy-5-adenosyl)(3-aminopropyl)methylsulfonium-forming] (EC 4.1.1.50), encoded by DAA95411.1.
- S-Adenosylmethioninamine + Putrescine -> Spermidine + H+ + 5-Methylthioadenosine in the cytosol. S-Adenosylmethioninamine:putrescine 3-aminopropyltransferase (EC 2.5.1.16), encoded by DAA92032.1.
- 5-Methylthioadenosine + Phosphate <-> Adenine + methylthioribose-1-phosphate in the cytosol. S-methyl-5'-thioadenosine:phosphate S-methyl-5-thio-alpha-D-ribosyl-transferase (EC 2.4.2.28), encoded by DAA94553.1.
- methylthioribose-1-phosphate <-> methylthioribulose-1-phosphate in the cytosol. 5-Methylthio-5-deoxy-D-ribose-1-phosphate ketol-isomerase (EC 5.3.1.23), encoded by DAA92056.1.
- S-Adenosyl-L-methionine -> S-Adenosyl-homocysteine + H+ in the cytosol. S-adenosyl-L-methionine:premithramycin-A3' C-methyltransferase (EC 2.1.1.-), no gene assigned.
- S-Adenosyl-homocysteine + H2O <-> Homocysteine + Adenosine in the cytosol. S-Adenosyl-L-homocysteine hydrolase (EC 3.3.1.1), encoded by DAA94014.1.
- L-Methionine + Tetrahydrofolate -> Homocysteine + 5-Methyltetrahydrofolate in the cytosol. 5-Methyltetrahydrofolate:L-homocysteine S-methyltransferase (EC 2.1.1.13), no gene assigned.

Genes: DAA92498.1, DAA92685.1, DAA92056.1, DAA94553.1, DAA96182.1, DAA93055.1, DAA92684.1, DAA91336.1, DAA92032.1, DAA94014.1, DAA95411.1